Propanoate metabolism in Helcococcus kunzii
Subsystem of 40091.23 (emmamglass/PATHGENN), a genome-scale metabolic model of Helcococcus kunzii. It holds 5 reactions and 6 genes.
The model file names no subsystems; reactions are grouped by the subsystem or pathway that their identifiers have in BiGG, VMH, KEGG or MetaCyc, so a group may be only a fragment of its pathway.
The model names genes by KEGG entries, such as apr:Apre_1065. These are probably homologs, not this organism's own genes.

1. 2-Hydroxybutyrate:NAD+ oxidoreductase (rxn00741_c), EC 1.1.1.27
   2-Hydroxybutyrate + NAD <=> NADH + H+ + 2-Oxobutyrate  (cytosol)
   Genes: apr:Apre_1065

2. 2-Oxobutanoate formate lyase (rxn35425_c), EC 2.3.1.-, 2.3.1.54
   2-Oxobutyrate + CoA <=> Propionyl-CoA + Formate  (cytosol)
   Genes: lbw:C3V36_02475 or mbf:BHV42_08610

3. PTAALT-RXN (rxn28107_c), EC 2.3.1.-, 2.3.1.222, 2.3.1.8
   Phosphate + Propionyl-CoA <=> Propionyl phosphate + CoA  (cytosol)
   Genes: pmic:NW74_00275

4. ATP:propanoate phosphotransferase (rxn28091_c), EC 2.7.2.1, 2.7.2.15
   Propionate + ATP <=> ADP + Propionyl phosphate  (cytosol)
   Genes: phar:NCTC13077_01001

5. Glycerone-Phosphate Phosphate-Lyase (Methylglyoxal-Forming) (rxn00748_c), EC 4.2.3.3
   Glycerone-phosphate => 2-Oxopropanal + Phosphate  (cytosol)
   Genes: abut:Ami103574_02360

Genes: lbw:C3V36_02475, mbf:BHV42_08610, apr:Apre_1065, abut:Ami103574_02360, pmic:NW74_00275, phar:NCTC13077_01001